AGORA2 Escherichia coli UTI89 UPEC: Ubiquinone and other terpenoid-quinone biosynthesis
Organism: Escherichia coli UTI89 UPEC
24 reactions and 18 genes.

reaction | equation | compartment | EC | gene rule | PMID
oxidoreductase | 2-Octaprenyl-3-methyl-6-methoxy-1,4-benzoquinone + NADPH + O2 -> H2O + NADP+ + 2-Octaprenyl-3-methyl-5-hydroxy-6-methoxy-1,4-benzoquinone | cytosol | 1.14.13.- | 364106.8.762_16.peg | -
3-demethylubiquinone-9 3-o-methyltransferase | S-Adenosyl-L-methionine + 2-Octaprenyl-3-methyl-5-hydroxy-6-methoxy-1,4-benzoquinone <-> S-Adenosyl-L-homocysteine + Ubiquinone-8 | cytosol | 2.1.1.64 | 364106.8.2540_11.peg or 364106.8.2540_11.peg | -
S-adenosylmethione,2-demthylmenaquinone methyltransferase (menaquinone 7) | S-Adenosyl-L-homocysteine + Menaquinol 7 + NADP+ -> 2-Demethylmenaquinone 7 + S-Adenosyl-L-methionine + NADPH | cytosol | - | - | -
1,4-dihydroxy-2-naphthoate polyprenyltransferase | 2-Demethylmenaquinone 7 + CO2 + NADH + Diphosphate -> 1,4-Dihydroxy-2-naphthoate + all-trans-Heptaprenyl diphosphate + NAD+ | cytosol | 2.5.1.74 | - | -
1,4-dihydroxy-2-naphthoate octaprenyltransferase (EC 2.5.1.74) | 1,4-Dihydroxy-2-naphthoate + Phytyl diphosphate <-> CO2 + Demethylphylloquinone + H+ + Diphosphate | cytosol | 2.5.1.74 | 364106.8.peg.4404 | -
2-heptaprenyl-1,4-naphthoquinone methyltransferase (EC 2.1.1.163) | S-Adenosyl-L-methionine + Demethylphylloquinone <-> S-Adenosyl-L-homocysteine + H+ + phylloquinone | cytosol | 2.1.1.- | 364106.8.peg.4310 or 364106.8.peg.4310 | -
S-adenosylmethione:2-demthylmenaquinone methyltransferase (menaquinone 8) | 2-Demethylmenaquinone 8 + S-Adenosyl-L-methionine <-> S-Adenosyl-L-homocysteine + H+ + Menaquinone 8 | cytosol | - | 364106.8.4310.peg | -
1,4-dihydroxy-2-naphthoate octaprenyltransferase | 1,4-Dihydroxy-2-naphthoate + all-trans-Octaprenyl diphosphate -> 2-Demethylmenaquinone 8 + CO2 + H+ + Diphosphate | cytosol | - | 364106.8.4404.peg | -
1,4-dihydroxy-2-naphthoate octaprenyltransferase | 1,4-Dihydroxy-2-naphthoate + H+ + all-trans-Octaprenyl diphosphate -> 2-Demethylmenaquinol 8 + CO2 + Diphosphate | cytosol | 2.5.1.74 | 364106.8.peg.4404 | -
2-octaprenyl-6-hydroxyphenol methylase | 2-Octaprenyl-6-hydroxyphenol + S-Adenosyl-L-methionine -> 2-Octaprenyl-6-methoxyphenol + S-Adenosyl-L-homocysteine + H+ | cytosol | 2.1.1.222, 2.1.1.64 | 364106.8.2540_11.peg or 364106.8.2540_11.peg | -
2-octaprenyl-6-methoxyphenol hydroxylase | 2-Octaprenyl-6-methoxyphenol + O2 -> 2-Octaprenyl-6-methoxy-1,4-benzoquinone + H2O | cytosol | 1.14.13.- | 364106.8.3265.peg | -
Chorismate pyruvate lyase | chorismate -> 4-hydroxybenzoate + Pyruvate | cytosol | 4.1.3.40 | 364106.8.4487_1.peg | -
Hydroxybenzoate octaprenyltransferase | 4-hydroxybenzoate + all-trans-Octaprenyl diphosphate -> 3-Octaprenyl-4-hydroxybenzoate + Diphosphate | cytosol | 2.5.1.39 | 364106.8.4488_4.peg | -
Octaprenyl-hydroxybenzoate decarboxylase | 3-Octaprenyl-4-hydroxybenzoate + H+ -> 2-Octaprenylphenol + CO2 | cytosol | 4.1.1.- | 364106.8.4318_6.peg | -
R04987 | 2-Octaprenylphenol + H+ + NADPH + O2 -> 2-Octaprenyl-6-hydroxyphenol + H2O + NADP+ | cytosol | 1.14.13.- | 364106.8.3264.peg | -
2 succinyl 6 hydroxy 2 4 cyclohexadiene 1 carboxylate synthase | 2-Oxoglutarate + H+ + Isochorismate <-> 2-Succinyl-6-hydroxy-2,4-cyclohexadiene-1-carboxylate + CO2 + Pyruvate | cytosol | 4.2.99.20, 2.2.1.9 | - | -
O-succinylbenzoate-CoA synthase | 2-Succinyl-6-hydroxy-2,4-cyclohexadiene-1-carboxylate -> H2O + o-Succinylbenzoate | cytosol | 4.2.1.- | 364106.8.2573.peg | -
o-succinylbenzoate-CoA ligase | ATP + CoA + o-Succinylbenzoate -> AMP + Diphosphate + O-Succinylbenzoyl-CoA | cytosol | 6.2.1.26 | 364106.8.2572.peg | -
1,4-dihydroxy-2-naphthoyl-CoA synthase | H+ + O-Succinylbenzoyl-CoA -> 1,4-Dihydroxy-2-naphthoyl-CoA + H2O | cytosol | - | - | -
1,4-dihydroxy-2-naphthoyl-CoA hydrolase | 1,4-Dihydroxy-2-naphthoyl-CoA + H2O -> CoA + 1,4-Dihydroxy-2-naphthoate + H+ | cytosol | - | 364106.8.1921.peg | -
naphthoate synthase | O-Succinylbenzoyl-CoA -> CoA + 1,4-Dihydroxy-2-naphthoate | cytosol | 4.1.3.36 | 364106.8.2574.peg | -
isochorismate synthase | chorismate <-> Isochorismate | cytosol | 5.4.99.6 | 364106.8.2577.peg | -
2-succinyl-5-enolpyruvyl-6-hydroxy-3-cyclohexene-1-carboxylic-acid synthase | 2-Oxoglutarate + H+ + Isochorismate -> 2-Succinyl-5-enolpyruvyl-6-hydroxy-3-cyclohexene-1-carboxylate + CO2 | cytosol | 2.2.1.9 | 364106.8.2576.peg | -
2-succinyl-6-hydroxy-2,4-cyclohexadiene-1-carboxylate synthase | 2-Succinyl-5-enolpyruvyl-6-hydroxy-3-cyclohexene-1-carboxylate -> 2-Succinyl-6-hydroxy-2,4-cyclohexadiene-1-carboxylate + Pyruvate | cytosol | 4.2.99.20 | 364106.8.2575.peg | -